Carbon metabolism - Aerococcus christensenii
KEGG pathway acg01200
Organism: Aerococcus christensenii (Prokaryotes > Bacteria > Bacilli > Aerococcus)
Derived from the reference map by orthology, which does not show that the pathway is active here.
Class: Pathway map

## Pentose phosphate pathway (Pentose phosphate cycle) (module M00004, complete in this genome)
1) beta-D-Glucose 6-phosphate => D-Glucono-1,5-lactone 6-phosphate. beta-D-Glucose 6-phosphate + NADP+ <=> D-Glucono-1,5-lactone 6-phosphate + NADPH + H+ (R02736, EC 1.1.1.363, 1.1.1.49). Catalysed by glucose-6-phosphate 1-dehydrogenase: AWM71_05090. Alternatively: beta-D-Glucose 6-phosphate + NAD+ <=> D-Glucono-1,5-lactone 6-phosphate + NADH + H+ (R10907, EC 1.1.1.363). Catalysed by glucose-6-phosphate 1-dehydrogenase: AWM71_05090.
2) D-Glucono-1,5-lactone 6-phosphate => 6-Phospho-D-gluconate. D-Glucono-1,5-lactone 6-phosphate + H2O <=> 6-Phospho-D-gluconate (R02035, EC 3.1.1.31). Catalysed by 6-phosphogluconolactonase: AWM71_05475.
3) 6-Phospho-D-gluconate => D-Ribulose 5-phosphate. 6-Phospho-D-gluconate + NADP+ <=> D-Ribulose 5-phosphate + CO2 + NADPH + H+ (R01528, EC 1.1.1.44). Catalysed by 6-phosphogluconate dehydrogenase: AWM71_00725. Alternatively: 6-Phospho-D-gluconate + NAD+ <=> D-Ribulose 5-phosphate + CO2 + NADH + H+ (R10221, EC 1.1.1.343). Catalysed by 6-phosphogluconate dehydrogenase: AWM71_00725.
4) D-Ribulose 5-phosphate <=> D-Xylulose 5-phosphate (R01529, EC 5.1.3.1). Catalysed by ribulose-phosphate 3-epimerase: AWM71_01590, AWM71_05235.
5) From the product of step 3: D-Ribulose 5-phosphate <=> D-Ribose 5-phosphate. D-Ribose 5-phosphate <=> D-Ribulose 5-phosphate (R01056, EC 5.3.1.6). Catalysed by ribose 5-phosphate isomerase A: AWM71_02965; ribose 5-phosphate isomerase B: AWM71_05240.
6) D-Ribose 5-phosphate + D-Xylulose 5-phosphate <=> Sedoheptulose 7-phosphate + D-Glyceraldehyde 3-phosphate. Sedoheptulose 7-phosphate + D-Glyceraldehyde 3-phosphate <=> D-Ribose 5-phosphate + D-Xylulose 5-phosphate (R01641, EC 2.2.1.1). Catalysed by transketolase: AWM71_03025.
7) Sedoheptulose 7-phosphate + D-Glyceraldehyde 3-phosphate <=> D-Erythrose 4-phosphate + D-Fructose 6-phosphate (R08575, EC 2.2.1.2). Catalysed by transaldolase: AWM71_03020.
8) D-Erythrose 4-phosphate + D-Xylulose 5-phosphate <=> D-Fructose 6-phosphate + D-Glyceraldehyde 3-phosphate. D-Fructose 6-phosphate + D-Glyceraldehyde 3-phosphate <=> D-Erythrose 4-phosphate + D-Xylulose 5-phosphate (R01067, EC 2.2.1.1). Catalysed by transketolase: AWM71_03025.
9) D-Fructose 6-phosphate <=> alpha-D-Glucose 6-phosphate. alpha-D-Glucose 6-phosphate <=> D-Fructose 6-phosphate (R13199, EC 5.3.1.9). Catalysed by glucose-6-phosphate isomerase: pgi (AWM71_01245).
10) alpha-D-Glucose 6-phosphate <=> beta-D-Glucose 6-phosphate (R02739, EC 5.3.1.9). Catalysed by glucose-6-phosphate isomerase: pgi.

## Glycolysis (Embden-Meyerhof pathway), glucose => pyruvate (module M00001, complete in this genome)
1) alpha-D-Glucose => alpha-D-Glucose 6-phosphate. ATP + alpha-D-Glucose <=> ADP + alpha-D-Glucose 6-phosphate (R01786, EC 2.7.1.2). Catalysed by glucokinase: AWM71_05130.
2) alpha-D-Glucose 6-phosphate <=> D-Fructose 6-phosphate. Reaction R13199 (pgi), as in step 9 of module M00004.
3) D-Fructose 6-phosphate => D-Fructose 1,6-bisphosphate. ATP + D-Fructose 6-phosphate <=> ADP + D-Fructose 1,6-bisphosphate (R00756, EC 2.7.1.11). Catalysed by 6-phosphofructokinase 1: AWM71_05420.
4) D-Fructose 1,6-bisphosphate <=> Glycerone phosphate + D-Glyceraldehyde 3-phosphate (R01068, EC 4.1.2.13). Catalysed by fructose-bisphosphate aldolase, class II: AWM71_02245, AWM71_02725.
5) Glycerone phosphate <=> D-Glyceraldehyde 3-phosphate. D-Glyceraldehyde 3-phosphate <=> Glycerone phosphate (R01015, EC 5.3.1.1). Catalysed by triosephosphate isomerase (TIM): tpiA (AWM71_01035), AWM71_02240.
6) D-Glyceraldehyde 3-phosphate <=> 3-Phospho-D-glyceroyl phosphate. D-Glyceraldehyde 3-phosphate + Orthophosphate + NAD+ <=> 3-Phospho-D-glyceroyl phosphate + NADH + H+ (R01061, EC 1.2.1.12). Catalysed by glyceraldehyde 3-phosphate dehydrogenase (phosphorylating): AWM71_01045.
7) 3-Phospho-D-glyceroyl phosphate <=> 3-Phospho-D-glycerate. ATP + 3-Phospho-D-glycerate <=> ADP + 3-Phospho-D-glyceroyl phosphate (R01512, EC 2.7.2.3). Catalysed by phosphoglycerate kinase: AWM71_01040.
8) 3-Phospho-D-glycerate <=> 2-Phospho-D-glycerate. 2-Phospho-D-glycerate <=> 3-Phospho-D-glycerate (R01518, EC 5.4.2.11, 5.4.2.12). Catalysed by 2,3-bisphosphoglycerate-dependent phosphoglycerate mutase: gpmA (AWM71_00075), gpmA (AWM71_00545), gpmA (AWM71_00550); 2,3-bisphosphoglycerate-independent phosphoglycerate mutase: AWM71_00060.
9) 2-Phospho-D-glycerate <=> Phosphoenolpyruvate. 2-Phospho-D-glycerate <=> Phosphoenolpyruvate + H2O (R00658, EC 4.2.1.11). Catalysed by enolase 1/2/3: eno (AWM71_01030).
10) Phosphoenolpyruvate => Pyruvate. ATP + Pyruvate <=> ADP + Phosphoenolpyruvate (R00200, EC 2.7.1.40). Catalysed by pyruvate kinase: AWM71_05425.

## Cysteine biosynthesis, serine => cysteine (module M00021, complete in this genome)
1) L-Serine => O-Acetyl-L-serine. L-Serine + Acetyl-CoA <=> O-Acetyl-L-serine + CoA (R00586, EC 2.3.1.30). Catalysed by serine O-acetyltransferase: AWM71_03145.
2) O-Acetyl-L-serine + Hydrogen sulfide => L-Cysteine. O-Acetyl-L-serine + Hydrogen sulfide <=> L-Cysteine + Acetate (R00897, EC 2.5.1.47). Catalysed by cysteine synthase: AWM71_03140.

## Phosphate acetyltransferase-acetate kinase pathway, acetyl-CoA => acetate (module M00579, complete in this genome)
1) Acetyl-CoA <=> Acetyl phosphate. Acetyl-CoA + Orthophosphate <=> CoA + Acetyl phosphate (R00230, EC 2.3.1.8). Catalysed by phosphate acetyltransferase: eutD (AWM71_05365).
2) Acetyl phosphate <=> Acetate. ATP + Acetate <=> ADP + Acetyl phosphate (R00315, EC 2.7.2.1). Catalysed by acetate kinase: AWM71_06840.

## C4-dicarboxylic acid cycle, NADP - malic enzyme type (module M00172, partly present)
1) Phosphoenolpyruvate => Oxaloacetate. Orthophosphate + Oxaloacetate <=> H2O + Phosphoenolpyruvate + CO2 (R00345, EC 4.1.1.31). Catalysed by phosphoenolpyruvate carboxylase: AWM71_02885.
2) Oxaloacetate <=> (S)-Malate. Reaction R00343. No gene is listed for this step.
3) (S)-Malate <=> Pyruvate + CO2. Reaction R00216. No gene is listed for this step.
4) Pyruvate => Phosphoenolpyruvate. ATP + Pyruvate + Orthophosphate <=> AMP + Phosphoenolpyruvate + Diphosphate (R00206, EC 2.7.9.1). Catalysed by pyruvate, orthophosphate dikinase: AWM71_03490.

## Further reactions
- Fumarate <=> (S)-Malate. (S)-Malate <=> Fumarate + H2O (R01082, EC 4.2.1.2). Catalysed by fumarate hydratase, class II: AWM71_03000.
- Crotonoyl-CoA <=> (S)-3-Hydroxybutanoyl-CoA. (S)-3-Hydroxybutanoyl-CoA <=> Crotonoyl-CoA + H2O (R03026, EC 4.2.1.150). Catalysed by short-chain-enoyl-CoA hydratase: AWM71_00205.
- Acetoacetyl-CoA <=> Acetyl-CoA. 2 Acetyl-CoA <=> CoA + Acetoacetyl-CoA (R00238, EC 2.3.1.9). Catalysed by acetyl-CoA C-acetyltransferase: AWM71_00185.
- D-Erythrose 4-phosphate + Glycerone phosphate => Sedoheptulose 1,7-bisphosphate. Sedoheptulose 1,7-bisphosphate <=> Glycerone phosphate + D-Erythrose 4-phosphate (R01829, EC 4.1.2.13). Catalysed by fructose-bisphosphate aldolase, class II: AWM71_02245, AWM71_02725.
- Glycine => L-Serine. 5,10-Methylenetetrahydrofolate + Glycine + H2O <=> Tetrahydrofolate + L-Serine (R00945, EC 2.1.2.1). Catalysed by glycine hydroxymethyltransferase: glyA (AWM71_07600).
- Glycine => Ammonia. Glycine + Tetrahydrofolate + NAD+ <=> 5,10-Methylenetetrahydrofolate + Ammonia + CO2 + NADH + H+ (R01221, EC 1.4.1.27). Catalysed by dihydrolipoyl dehydrogenase: AWM71_01755, AWM71_06345; glycine cleavage system H protein: AWM71_00700.
- D-Glycerate => 2-Phospho-D-glycerate. D-Glycerate + ATP <=> 2-Phospho-D-glycerate + ADP (R08572, EC 2.7.1.165). Catalysed by glycerate 2-kinase: AWM71_04980.
- Formate + Tetrahydrofolate => 10-Formyltetrahydrofolate. Tetrahydrofolate + Formate + ATP <=> ADP + Orthophosphate + 10-Formyltetrahydrofolate (R00943, EC 6.3.4.3). Catalysed by formate--tetrahydrofolate ligase: AWM71_07215.
- 10-Formyltetrahydrofolate => 5,10-Methenyltetrahydrofolate. 5,10-Methenyltetrahydrofolate + H2O <=> 10-Formyltetrahydrofolate + H+ (R01655, EC 3.5.4.9). Catalysed by methylenetetrahydrofolate dehydrogenase (NADP+) / methenyltetrahydrofolate cyclohydrolase: AWM71_00285.
- 5,10-Methenyltetrahydrofolate => 5,10-Methylenetetrahydrofolate. 5,10-Methylenetetrahydrofolate + NADP+ <=> 5,10-Methenyltetrahydrofolate + NADPH (R01220, EC 1.5.1.5). Catalysed by methylenetetrahydrofolate dehydrogenase (NADP+) / methenyltetrahydrofolate cyclohydrolase: AWM71_00285.
- Dihydrolipoylprotein => Lipoylprotein. Dihydrolipoylprotein + NAD+ <=> Lipoylprotein + NADH + H+ (R03815, EC 1.8.1.4). Catalysed by dihydrolipoyl dehydrogenase: AWM71_01755, AWM71_06345.
- D-Ribose 5-phosphate <=> 5-Phospho-alpha-D-ribose 1-diphosphate. ATP + D-Ribose 5-phosphate <=> AMP + 5-Phospho-alpha-D-ribose 1-diphosphate (R01049, EC 2.7.6.1). Catalysed by ribose-phosphate pyrophosphokinase: AWM71_04410.
- Pyruvate => Acetyl-CoA. Pyruvate + CoA + NAD+ <=> Acetyl-CoA + CO2 + NADH + H+ (R00209, EC 1.2.1.104). Catalysed by pyruvate dehydrogenase E1 component subunit alpha: AWM71_01770; pyruvate dehydrogenase E1 component subunit beta: AWM71_01765; dihydrolipoyl dehydrogenase: AWM71_01755, AWM71_06345; pyruvate dehydrogenase E2 component (dihydrolipoyllysine-residue acetyltransferase): AWM71_01760.
- 2-Oxoglutarate => Succinyl-CoA. 2-Oxoglutarate + CoA + NAD+ <=> Succinyl-CoA + CO2 + NADH + H+ (R08549, EC 1.2.1.105). Catalysed by dihydrolipoyl dehydrogenase: AWM71_01755, AWM71_06345.
- alpha-D-Glucose 6-phosphate <=> beta-D-Fructose 6-phosphate (R02740, EC 5.3.1.9). Catalysed by glucose-6-phosphate isomerase: pgi.

## Modules complete in this genome
- Cysteine biosynthesis, serine => cysteine (M00021)
- Glycolysis, core module involving three-carbon compounds (M00002)
- Pentose phosphate pathway (Pentose phosphate cycle) (M00004)
- PRPP biosynthesis, ribose-5P => PRPP (M00005)
- Pentose phosphate pathway, oxidative phase, glucose-6P => ribulose-5P (M00006)
- Glycolysis (Embden-Meyerhof pathway), glucose => pyruvate (M00001)
- Pentose phosphate pathway, non-oxidative phase, fructose-6P => ribose-5P (M00007)
- Phosphate acetyltransferase-acetate kinase pathway, acetyl-CoA => acetate (M00579)
- Pyruvate oxidation, pyruvate => acetyl-CoA (M00307)
